# RNA degradation - Actinoplanes sp. SE50/110
KEGG pathway ase03018
Organism: Actinoplanes sp. SE50/110 (Prokaryotes > Bacteria > Actinomycetota > Actinoplanes)
Genes are placed on KEGG's reference pathway by orthology. The organism may not use every step.
Class: Genetic Information Processing > Folding, sorting and degradation

[Genes]
* ACPL_1374: ribonuclease E [K08300; EC 3.1.26.12]
* eno (ACPL_8220): phosphopyruvate hydratase [K01689; EC 4.2.1.11]
* eno (ACPL_933): phosphopyruvate hydratase [K01689; EC 4.2.1.11]
* gpsI (ACPL_7204): polyribonucleotide nucleotidyltransferase [K00962; EC 2.7.7.8]
* deaD (ACPL_5762): Cold-shock DEAD box protein [K05592; EC 5.6.2.7]
* recQ (ACPL_3072): ATP-dependent DNA helicase RecQ [K03654; EC 5.6.2.4]
* recQ (ACPL_6571): ATP-dependent DNA helicase RecQ [K03654; EC 5.6.2.4]
* ACPL_708: ATP-dependent DNA helicase RecQ [K03654; EC 5.6.2.4]
* rho (ACPL_2407): ATP synthase subunit beta [K03628]
* rho (ACPL_7470): ATP synthase subunit beta [K03628]
* ACPL_7170: putative HD superfamily hydrolase [K18682; EC 3.1.-.-]
* ACPL_7194: ribonuclease J [K12574; EC 3.1.-.-]
* dnaK (ACPL_200): molecular chaperone DnaK [K04043]
* dnaK (ACPL_8203): heat shock protein 70 [K04043]
* groL (ACPL_7986): 60 kDa chaperonin [K04077; EC 5.6.1.7]
* ACPL_854: 60 kDa chaperonin [K04077; EC 5.6.1.7]
* ppk (ACPL_7342): polyphosphate kinase [K00937; EC 2.7.4.1]
* ACPL_5420: hypothetical protein [K22468; EC 2.7.4.34]
* ACPL_957: hypothetical protein [K22468; EC 2.7.4.34]
* pcnA (ACPL_8365): polynucleotide adenylyltransferase/metal dependent phosphohydrolase [K00974; EC 2.7.7.72, 3.1.3.-, 3.1.4.-]
